sphingolipid metabolism in an organism or community that the file does not name
Subsystem of new_model_v3 (LewisLabUCSD/celegans_reconciliation), a genome-scale metabolic model of an organism or community that the file does not name. It holds 15 reactions and 24 genes.

1. Galactosylceramidase (GALACTOSYLCERAMIDASE_RXN_c), EC 3.2.1.46
   H2O + cerebroside ⇌ D-Galactose + sphingosine-containing ceramide  (cytosol)
   Genes: C29E4.10
   Note: proteins: C29E4.10

2. Glucosylceramidase (GLUCOSYLCERAMIDASE_RXN_c), EC 3.2.1.45
   H2O + glucocerebroside ⇌ D-Glucose + ceramide + sphingosine-containing ceramide  (cytosol)
   Genes: (F11E6.1) or (C33C12.3) or (R08F11.1) or (Y4C6B.6) or (C33C12.8)
   Note: proteins: MONOMER909-1726, MONOMER909-3899, R08F11.1, Y4C6B.6, C33C12.8

3. Sphingomyelin phosphodiesterase (SPHINGOMYELIN_PHOSPHODIESTERASE_RXN_c), EC 3.1.4.12
   H+ + Choline phosphate + sphingosine-containing ceramide → H2O + Sphingomyelin  (cytosol)
   Genes: (W03G1.7) or (ZK455.4) or (B0252.2)
   Note: proteins: W03G1.7, ZK455.4, B0252.2

4. ceramide glucosyltransferase (CERAMIDE_GLUCOSYLTRANSFERASE_RXN_c), EC 2.4.1.80
   H+ + UDPglucose + sphingosine-containing ceramide → UDP + glucocerebroside  (cytosol)
   Genes: (F59G1.1) or (F20B4.6) or (T06C12.10)
   Note: proteins: MONOMER909-3716, F20B4.6, T06C12.10

5. Ceramide kinase (CERAMIDE_KINASE_RXN_c), EC 2.7.1.138
   ATP + sphingosine-containing ceramide → ADP + ceramide 1-phosphate  (cytosol)
   Genes: T10B11.2
   Note: proteins: T10B11.2

6. Ceramidase (CERAMIDASE_RXN_c), EC 3.5.1.23
   H+ + H2O + sphingosine-containing ceramide → R total + Sphingosine  (cytosol)
   Genes: (F27E5.1) or (K11D2.2)
   Note: proteins: F27E5.1, K11D2.2

7. Sphingosine N-acyltransferase (SPHINGOSINE_N_ACYLTRANSFERASE_RXN_c), EC 2.3.1.24
   R total Coenzyme A + Sphingosine → CoA + sphingosine-containing ceramide  (cytosol)
   Genes: (Y6B3B.10) or (C09G4.1) or (K02G10.6)
   Note: proteins: Y6B3B.10, C09G4.1, K02G10.6

8. Sphingomyelin synthase (2_7_8_27_RXN_c), EC 2.7.8.27
   Phosphatidylcholine + sphingosine-containing ceramide → Sphingomyelin + 1,2-diacylglycerol  (cytosol)
   Genes: (Y22D7AL.8) or (F53H8.4) or (H21P03.3)
   Note: proteins: Y22D7AL.8, F53H8.4, H21P03.3

9. Glucosylceramidase (GLUCOSYLCERAMIDASE_RXN_m), EC 3.2.1.45
   H2O + D-glucosyl-N-acylsphingosine ⇌ Beta-D-glucose + sphingosine-containing ceramide + ceramide  (mitochondrion)
   Genes: (Y105E8A.10) or (R08F11.1)
   Note: proteins: MONOMER909-4016, R08F11.1

10. RXN3DJ_11230_c, EC 4.1.2.27
   Sphingosine 1-phosphate → Ethanolamine phosphate + 2-trans-Hexadecenal  (cytosol)
   Genes: (B0222.4) or (Y66H1B.4)
   Note: proteins: B0222.4, Y66H1B.4

11. 2-hexadecenal reductase (2_HEXADECENAL_REDUCTASE_RXN_c), EC 1.3.1.27
   H+ + NADPH + 2-trans-Hexadecenal → NADP+ + Hexadecanal  (cytosol)

12. RXN3DJ_118_c
   R total Coenzyme A + Sphinganine → CoA + dihydroceramide  (cytosol)
   Genes: (Y6B3B.10) or (K02G10.6) or (C09G4.1)
   Note: proteins: Y6B3B.10, K02G10.6, C09G4.1

13. RXN3DJ_11100_c
   dihydroceramide → sphingosine-containing ceramide  (cytosol)

14. Glucosylceramidase (GLUCOSYLCERAMIDASE_RXN_n), EC 3.2.1.45
   H2O + D-glucosyl-N-acylsphingosine ⇌ Beta-D-glucose + sphingosine-containing ceramide + ceramide  (nucleus)
   Genes: Y105E8A.10
   Note: proteins: MONOMER909-4016

15. ceramide glucosyltransferase (CERAMIDE_GLUCOSYLTRANSFERASE_RXN_n), EC 2.4.1.80
   H+ + UDPglucose + sphingosine-containing ceramide → UDP + D-glucosyl-N-acylsphingosine  (nucleus)
   Genes: T06C12.10
   Note: proteins: T06C12.10